# Nucleotide metabolism - Streptomyces boninensis TBRC7755
KEGG pathway sbon01232
Organism: Streptomyces boninensis TBRC7755
Derived from the reference map by orthology, which does not show that the pathway is active here.
Only part of this genome's gene assignments is listed here.
Class: Pathway map

[Reactions]
- dUTP => dUMP. dUTP + H2O <=> dUMP + Diphosphate (R02100, EC 3.6.1.23). Catalysed by dUTP diphosphatase: dut (ACNNMR_33725).
- Xanthosine 5'-phosphate => GMP. ATP + Xanthosine 5'-phosphate + Ammonia <=> AMP + Diphosphate + GMP (R01230, EC 6.3.5.2). Catalysed by GMP synthase (glutamine-hydrolysing): guaA (ACNNMR_27070).
- Xanthosine 5'-phosphate => GMP. ATP + Xanthosine 5'-phosphate + L-Glutamine + H2O <=> AMP + Diphosphate + GMP + L-Glutamate (R01231, EC 6.3.5.2). Catalysed by GMP synthase (glutamine-hydrolysing): guaA.
- Hypoxanthine => IMP. IMP + Diphosphate <=> Hypoxanthine + 5-Phospho-alpha-D-ribose 1-diphosphate (R01132, EC 2.4.2.8). Catalysed by hypoxanthine phosphoribosyltransferase: hpt (ACNNMR_24425).
- GMP => IMP. IMP + Ammonia + NADP+ <=> GMP + NADPH + H+ (R01134, EC 1.7.1.7). Catalysed by GMP reductase: ACNNMR_05505.
- Guanine => GMP. GMP + Diphosphate <=> Guanine + 5-Phospho-alpha-D-ribose 1-diphosphate (R01229, EC 2.4.2.8). Catalysed by hypoxanthine phosphoribosyltransferase: hpt.
- Uracil => UMP. UMP + Diphosphate <=> Uracil + 5-Phospho-alpha-D-ribose 1-diphosphate (R00966, EC 2.4.2.9). Catalysed by pyrimidine operon attenuation protein / uracil phosphoribosyltransferase: pyrR (ACNNMR_05685).
- dCTP => dUTP. dCTP + H2O <=> dUTP + Ammonia (R02325, EC 3.5.4.13). Catalysed by dCTP deaminase: dcd (ACNNMR_23780).
- Xanthine => Xanthosine 5'-phosphate. Xanthosine 5'-phosphate + Diphosphate <=> Xanthine + 5-Phospho-alpha-D-ribose 1-diphosphate (R02142, EC 2.4.2.8). Catalysed by hypoxanthine phosphoribosyltransferase: hpt.
